# Cardiolipin Biosynthesis CL(14:0/16:1(9Z)/20:5(5Z,8Z,11Z,14Z,17Z)/16:1(9Z)) (SMP0200249, PW201942)

Organism: Homo sapiens
Category: Metabolic

## Reactions among these elements
1. Dihydroxyacetone phosphate + NADH => Glycerol 3-phosphate + NAD; catalyst: Glycerol-3-phosphate dehydrogenase [NAD(+)], cytoplasmic (GPD1)
2. CDP-DG(14:0/16:1(9Z)) + Glycerol 3-phosphate => PGP(14:0/16:1(9Z)) + Cytidine monophosphate; catalyst: CDP-diacylglycerol--glycerol-3-phosphate 3-phosphatidyltransferase, mitochondrial
3. Tetradecanoyl-CoA  + Glycerol 3-phosphate => Coenzyme A + LysoPA(14:0/0:0); catalyst: Glycerol-3-phosphate acyltransferase (GPAM), glycerol-3-phosphate acyltransferase
4. LysoPA(14:0/0:0) + Palmitoleyl-CoA => Coenzyme A + PA(14:0/16:1(9Z)); catalyst: 1-Acyl-sn-glycerol-3-phosphate acyltransferase epsilon

## Proteins
Glycerol-3-phosphate dehydrogenase [NAD(+)], cytoplasmic (GPD1, P21695); 1-Acyl-sn-glycerol-3-phosphate acyltransferase epsilon (AGPAT5, Q9NUQ2); Phosphatidate cytidylyltransferase 2 (CDS2, O95674); CDP-diacylglycerol--glycerol-3-phosphate 3-phosphatidyltransferase, mitochondrial (PGS1, Q32NB8); Phosphatidylglycerophosphatase and protein-tyrosine phosphatase 1 (PTPMT1, Q8WUK0); Cardiolipin synthase (CRLS1, Q9UJA2); Glycerol-3-phosphate acyltransferase

## Genes in the diagram
GPAM

## Metabolites
CDP-DG(14:0/16:1(9Z)); Coenzyme A; Cytidine monophosphate; Cytidine triphosphate; Dihydroxyacetone phosphate; Glycerol 3-phosphate; Hydrogen Ion; LysoPA(14:0/0:0); NAD; NADH; PA(14:0/16:1(9Z)); Palmitoleyl-CoA; PG(16:0/16:0); PGP(14:0/16:1(9Z)); Phosphate; Pyrophosphate; Tetradecanoyl-CoA ; Water

## Description
Cardiolipin (CL) is an important component of the inner mitochondrial membrane where it constitutes about 20% of the total lipid composition. It is essential for the optimal function of numerous enzymes that are involved in mitochondrial energy metabolism (Wikipedia). Cardiolipin biosynthesis occurs mainly in the mitochondria, but there also exists an alternative synthesis route for CDP-diacylglycerol that takes place in the endoplasmic reticulum. This second route may supplement this pathway. All membrane-localized enzymes are coloured dark green in the image. First, dihydroxyacetone phosphate (or glycerone phosphate) from glycolysis is used by the cytosolic enzyme glycerol-3-phosphate dehydrogenase [NAD(+)] to synthesize sn-glycerol 3-phosphate. Second, the mitochondrial outer membrane enzyme glycerol-3-phosphate acyltransferase esterifies an acyl-group to the sn-1 position of sn-glycerol 3-phosphate to form 1-acyl-sn-glycerol 3-phosphate (lysophosphatidic acid or LPA). Third, the enzyme 1-acyl-sn-glycerol-3-phosphate acyltransferase converts LPA into phosphatidic acid (PA or 1,2-diacyl-sn-glycerol 3-phosphate) by esterifying an acyl-group to the sn-2 position of the glycerol backbone. PA is then transferred to the inner mitochondrial membrane to continue cardiolipin synthesis. Fourth, magnesium-dependent phosphatidate cytidylyltransferase catalyzes the conversion of PA into CDP-diacylglycerol. Fifth, CDP-diacylglycerol--glycerol-3-phosphate 3-phosphatidyltransferase synthesizes phosphatidylglycerophosphate (PGP). Sixth, phosphatidylglycerophosphatase and protein-tyrosine phosphatase dephosphorylates PGP to form phosphatidylglycerol (PG). Last, cardiolipin synthase catalyzes the synthesis of cardiolipin by transferring a phosphatidyl group from a second CDP-diacylglycerol to PG. It requires a divalent metal cation cofactor.

## References
PMID 16678169, PMID 21173190, PMID 22409430, PMID 16460752, PMID 24549054, PMID 7772607, PMID 14702039, PMID 17974005